starch synthesis in Arabidopsis thaliana
Subsystem of Arnold2014_M_Cntl (HAHerrmann/FluxSamplingCol0Fum2), a genome-scale metabolic model of Arabidopsis thaliana. It holds 6 reactions and 15 genes.

1. G6P isomerase (PGI_h), EC 5.3.1.9
   Fructose 6-phosphate <=> Glucose 6-phosphate  (chloroplast)
   Genes: 2*(PGI1 [AT4G24620])

2. Phosphoglucomutase (PGM_h), EC 5.4.2.2
   Glucose 6-phosphate <=> Glucose 1-phosphate  (chloroplast)
   Genes: PGM3 [AT1G23190] or PGM2 [AT1G70730] or PGM [AT5G51820]

3. G1P adenylyltransferase (AGPase_h), EC 2.7.7.27
   Glucose 1-phosphate + Adenosine triphosphate => ADP-Glucose + Diphosphate, Pyrophosphate  (chloroplast)
   Genes: 2*(APL1 [AT5G19220] or APL2 [AT1G27680] or APL3 [AT4G39210] or APL4 [AT2G21590]) and 2*(ADG1 [AT5G48300] or APS2 [AT1G05610])

4. starch synthase (StS_h1), EC 2.4.1.21
   ADP-Glucose + H2O, water => Starch, X+1 glucose units + H+, proton + Adenosine diphosphate  (chloroplast)
   Genes: SS1 [AT5G24300] or SS2 [AT3G01180] or SS3 [AT1G11720] or SS4 [AT4G18240]

5. starch synthase (StS_h2), EC 2.4.1.21
   Starch, X+1 glucose units + ADP-Glucose => Starch, X+2 glucose units + H+, proton + Adenosine diphosphate  (chloroplast)
   Genes: SS1 [AT5G24300] or SS2 [AT3G01180] or SS3 [AT1G11720] or SS4 [AT4G18240]

6. starch synthase (StS_h3), EC 2.4.1.21
   Starch, X+2 glucose units + ADP-Glucose => Starch, X+3 glucose units + H+, proton + Adenosine diphosphate  (chloroplast)
   Genes: SS1 [AT5G24300] or SS2 [AT3G01180] or SS3 [AT1G11720] or SS4 [AT4G18240]

Genes: 2*, PGI1, PGM3, PGM2, PGM, APL1, APL2, APL3, APL4, ADG1, APS2, SS1, SS2, SS3, SS4